Cofactor and Prosthetic Group Biosynthesis in Propionibacterium acidifaciens DSM 21887
Subsystem of EMBL GEMs Propionibacterium acidifaciens DSM 21887, a genome-scale metabolic model of Propionibacterium acidifaciens DSM 21887. It holds 104 reactions and 86 genes.
The model file names no subsystems; reactions are grouped by the subsystem or pathway that their identifiers have in BiGG, VMH, KEGG or MetaCyc, so a group may be only a fragment of its pathway.

- 4-amino-4-deoxychorismate → 4-Aminobenzoate + H+ + Pyruvate in the cytosol. 4-aminobenzoate synthase (EC 4.1.3.38), encoded by WP_081660468.1.
- 4-Aminobenzoate + 6-hydroxymethyl-dihydropterin pyrophosphate → Dihydropteroate + Diphosphate in the cytosol. Dihydropteroate synthase (EC 2.5.1.15), encoded by WP_043120520.1.
- ATP + Dihydropteroate + L-Glutamate → ADP + 7,8-Dihydrofolate + H+ + Phosphate in the cytosol. Dihydrofolate synthase (EC 6.3.2.17), encoded by EGX94_RS11645.
- 7,8-Dihydrofolate + H+ + NADPH ⇌ NADP+ + 5,6,7,8-Tetrahydrofolate in the cytosol. Dihydrofolate reductase (EC 1.5.1.3), encoded by WP_051245573.1.
- Glyceraldehyde 3-phosphate + H+ + Pyruvate → CO2 + 1-deoxy-D-xylulose 5-phosphate in the cytosol. 1-deoxy-D-xylulose 5-phosphate synthase (EC 2.2.1.7), encoded by WP_043150479.1.
- 1-deoxy-D-xylulose 5-phosphate + H+ + NADPH → 2-C-methyl-D-erythritol 4-phosphate + NADP+ in the cytosol. 1-deoxy-D-xylulose reductoisomerase (EC 1.1.1.267), encoded by dxr.
- 2-C-methyl-D-erythritol 4-phosphate + CTP + H+ → 4-(cytidine 5'-diphospho)-2-C-methyl-D-erythritol + Diphosphate in the cytosol. 2-C-methyl-D-erythritol 4-phosphate cytidylyltransferase (EC 2.7.7.60), encoded by WP_081660704.1.
- 4-(cytidine 5'-diphospho)-2-C-methyl-D-erythritol + ATP → 2-phospho-4-(cytidine 5'-diphospho)-2-C-methyl-D-erythritol + ADP + H+ in the cytosol. 4-(cytidine 5'-diphospho)-2-C-methyl-D-erythritol kinase (EC 2.7.1.148), encoded by WP_051245561.1.
- 2-phospho-4-(cytidine 5'-diphospho)-2-C-methyl-D-erythritol → 2-C-methyl-D-erythritol 2,4-cyclodiphosphate + CMP in the cytosol. 2-C-methyl-D-erythritol 2,4-cyclodiphosphate synthase (EC 4.6.1.12), encoded by ispF.
- 2-C-methyl-D-erythritol 2,4-cyclodiphosphate + NADH → 1-hydroxy-2-methyl-2-(E)-butenyl 4-diphosphate + H2O + NAD+ in the cytosol. 2C-methyl-D-erythritol 2,4 cyclodiphosphate dehydratase, encoded by WP_028706471.1.
- H+ + 1-hydroxy-2-methyl-2-(E)-butenyl 4-diphosphate + NADH → Dimethylallyl diphosphate + H2O + NAD+ in the cytosol. 1-hydroxy-2-methyl-2-(E)-butenyl 4-diphosphate reductase (dmpp) (EC 1.17.1.2), encoded by rpsA or WP_081660733.1.
- Dimethylallyl diphosphate + Isopentenyl diphosphate → Geranyl diphosphate + Diphosphate in the cytosol. Dimethylallyltranstransferase (EC 2.5.1.1), encoded by WP_028706169.1 or WP_081660653.1 or WP_081660821.1.
- Geranyl diphosphate + Isopentenyl diphosphate → Farnesyl diphosphate + Diphosphate in the cytosol. Geranyltranstransferase (EC 2.5.1.10), encoded by WP_028706169.1 or WP_028706862.1 or WP_081660821.1.
- Farnesyl diphosphate + 5 Isopentenyl diphosphate → All-trans-Octaprenyl diphosphate + 5 Diphosphate in the cytosol. Octaprenyl pyrophosphate synthase (EC 2.5.1.90), encoded by WP_028706169.1 or WP_028706213.1.
- 1,4-Dihydroxy-2-naphthoate + All-trans-Octaprenyl diphosphate → 2-Demethylmenaquinone 8 + CO2 + H+ + Diphosphate in the cytosol. 1,4-dihydroxy-2-naphthoate octaprenyltransferase, encoded by EGX94_RS09270.
- Isopentenyl diphosphate ⇌ Dimethylallyl diphosphate in the cytosol. Isopentenyl-diphosphate D-isomerase (EC 5.3.3.2), encoded by WP_081660824.1.
- H+ + 1-hydroxy-2-methyl-2-(E)-butenyl 4-diphosphate + NADH → H2O + Isopentenyl diphosphate + NAD+ in the cytosol. 1-hydroxy-2-methyl-2-(E)-butenyl 4-diphosphate reductase (ipdp) (EC 1.17.1.2), encoded by rpsA or WP_081660733.1.
- 1-deoxy-D-xylulose 5-phosphate + NAD+ + O-Phospho-4-hydroxy-L-threonine → CO2 + H+ + 2 H2O + NADH + Pyridoxine 5'-phosphate + Phosphate in the cytosol. Pyridoxine 5'-phosphate synthase, encoded by pdxA.
- O2 + Pyridoxine 5'-phosphate → Hydrogen peroxide + Pyridoxal 5'-phosphate in the cytosol. Pyridoxine 5'-phosphate oxidase (EC 1.4.3.5), encoded by WP_081660504.1.
- L-Alanine + Pyridoxal 5'-phosphate → Pyridoxamine 5'-phosphate + Pyruvate in the cytosol. Alanine transaminase, no gene assigned.
- H2O + Pyridoxamine 5'-phosphate → Phosphate + Pyridoxamine in the cytosol. Hypothetical enyme (EC 3.1.3.74), encoded by WP_028706248.1.
- ATP + Pyridoxamine → ADP + H+ + Pyridoxamine 5'-phosphate in the cytosol. Pyridoxamine kinase (EC 2.7.1.35), no gene assigned.
- H2O + O2 + Pyridoxamine 5'-phosphate → Hydrogen peroxide + Ammonium + Pyridoxal 5'-phosphate in the cytosol. Pyridoxamine 5'-phosphate oxidase (EC 1.4.3.5), encoded by WP_081660504.1.
- H2O + Pyridoxal 5'-phosphate → Phosphate + Pyridoxal in the cytosol. Pyridoxal 5-phosphate phosphatase (EC 3.1.3.74), encoded by WP_028706248.1 or WP_081660760.1.
- ATP + Pyridoxal → ADP + H+ + Pyridoxal 5'-phosphate in the cytosol. Pyridoxal kinase (EC 2.7.1.35), no gene assigned.
- H2O + Pyridoxine 5'-phosphate → Phosphate + Pyridoxine in the cytosol. Pyridoxine 5-phosphate phosphatase (EC 3.1.3.74), encoded by WP_028706248.1.
- L-Aspartate + Fumarate → H+ + Iminoaspartate + Succinate in the cytosol. L-aspartate oxidase (EC 1.5.99), encoded by WP_081660875.1.
- Dihydroxyacetone phosphate + Iminoaspartate → 2 H2O + Phosphate + Quinolinate in the cytosol. Quinolinate synthase (EC 2.5.1.72), encoded by WP_028707241.1.
- 2 H+ + 5-Phospho-alpha-D-ribose 1-diphosphate + Quinolinate → CO2 + Nicotinate D-ribonucleotide + Diphosphate in the cytosol. Nicotinate-nucleotide diphosphorylase (carboxylating) (EC 2.4.2.19), encoded by nadC.
- Dethiobiotin + 2 Sulfur ⇌ Biotin + Hydrogen sulfide in the cytosol. Biotin synthase (EC 2.8.1.6), encoded by bioB.
- ATP + Cobinamide + H+ ⇌ Adenosyl cobinamide + Inorganic triphosphate in the cytosol. Cobinamide adenyltransferase (EC 2.5.1.17), encoded by WP_081660646.1.
- ATP + Cob(I)alamin + H+ ⇌ Adenosylcobalamin + Inorganic triphosphate in the cytosol. Cob(I)alamin adenosyltransferase (EC 2.5.1.17), encoded by WP_081660646.1.
- ATP + Cobinamide + H2O → Adenosyl cobinamide + Phosphate + Diphosphate in the cytosol. Cobinamide adenyltransferase, no gene assigned.
- ATP + Cob(I)alamin + H2O → Adenosylcobalamin + Phosphate + Diphosphate in the cytosol. Cob(I)alamin adenosyltransferase (EC 2.5.1.17), no gene assigned.
- D-Ribulose 5-phosphate → 3,4-dihydroxy-2-butanone 4-phosphate + Formate + H+ in the cytosol. 3,4-Dihydroxy-2-butanone-4-phosphate synthase (EC 4.1.99.12), encoded by WP_043121079.1.
- 4-(1-D-Ribitylamino)-5-aminouracil + 3,4-dihydroxy-2-butanone 4-phosphate → 6,7-Dimethyl-8-(1-D-ribityl)lumazine + 2 H2O + Phosphate in the cytosol. Riboflavin synthase (EC 2.5.1.78), encoded by EGX94_RS12245 and ribH.
- 2 6,7-Dimethyl-8-(1-D-ribityl)lumazine → 4-(1-D-Ribitylamino)-5-aminouracil + Riboflavin in the cytosol. Riboflavin synthase (EC 2.5.1.9), encoded by EGX94_RS12245 and ribH.
- ATP + Riboflavin → ADP + FMN + H+ in the cytosol. Riboflavin kinase (EC 2.7.1.26), encoded by EGX94_RS10600.
- ATP + FMN + H+ → FAD + Diphosphate in the cytosol. FMN adenylyltransferase (EC 2.7.7.2), encoded by EGX94_RS10600.
- FMN + H+ + NADH → Reduced FMN + NAD+ in the cytosol. FMN reductase (EC 1.5.1.42), encoded by EGX94_RS10340 or EGX94_RS03665 or WP_051245279.1.
- FMN + H+ + NADPH → Reduced FMN + NADP+ in the cytosol. FMN reductase (EC 1.5.1.39), encoded by EGX94_RS10340 or EGX94_RS03665.
- D-Erythrose 4-phosphate + H2O + NAD+ ⇌ 4-Phospho-D-erythronate + 2 H+ + NADH in the cytosol. Erythrose 4-phosphate dehydrogenase (EC 1.2.1.72), encoded by gap.
- 4-Phospho-D-erythronate + NAD+ ⇌ H+ + NADH + 2-Oxo-3-hydroxy-4-phosphobutanoate in the cytosol. Erythronate 4-phosphate (4per) dehydrogenase (EC 1.1.1.290), no gene assigned.
- L-Glutamate + 2-Oxo-3-hydroxy-4-phosphobutanoate ⇌ 2-Oxoglutarate + O-Phospho-4-hydroxy-L-threonine in the cytosol. O-Phospho-4-hydroxy-L-threonine:2-oxoglutarate aminotransferase (EC 2.6.1.52), encoded by serC.
- 2-Oxoglutarate + H+ + Thiamine diphosphate → CO2 + Succinate semialdehyde-thiamin diphosphate anion in the cytosol. 2-oxoglutarate decarboxylase (EC 4.1.1.71), encoded by WP_028706774.1.
- Isochorismate + Succinate semialdehyde-thiamin diphosphate anion → 2-Succinyl-6-hydroxy-2,4-cyclohexadiene-1-carboxylate + Pyruvate + Thiamine diphosphate in the cytosol. 2-succinyl-6-hydroxy-2,4-cyclohexadiene 1-carboxylate synthase, encoded by WP_028706774.1.
- 2-Succinyl-6-hydroxy-2,4-cyclohexadiene-1-carboxylate → H2O + O-Succinylbenzoate in the cytosol. O-succinylbenzoate-CoA synthase (EC 4.2.1.113), encoded by WP_028706775.1 or WP_028707221.1.
- ATP + CoA + O-Succinylbenzoate → AMP + Diphosphate + O-Succinylbenzoyl-CoA in the cytosol. O-succinylbenzoate-CoA ligase (EC 6.2.1.26), encoded by WP_051245574.1.
- O-Succinylbenzoyl-CoA → CoA + 1,4-Dihydroxy-2-naphthoate in the cytosol. Naphthoate synthase (EC 4.1.3.36), encoded by EGX94_RS01580.
- H2O + O-Phospho-4-hydroxy-L-threonine → 4-Hydroxy-L-threonine + Phosphate in the cytosol. 4-Hydroxy-L-threonine synthase (EC 4.2.3.1), encoded by WP_028706422.1.
- 4-Hydroxy-L-threonine + ATP → ADP + H+ + O-Phospho-4-hydroxy-L-threonine in the cytosol. 4-Hydroxy-L-threonine kinase (EC 2.7.1), no gene assigned.
- ATP + GDP → AMP + H+ + Guanosine 3',5'-bis(diphosphate) in the cytosol. GDP diphosphokinase (EC 2.7.6.5), no gene assigned.
- H2O + Guanosine 3',5'-bis(diphosphate) → GDP + Diphosphate in the cytosol. Guanosine-3',5'-bis(diphosphate) 3'-diphosphatase (EC 3.1.7.2), encoded by EGX94_RS03800.
- Oxidized glutathione + H+ + NADPH ⇌ 2 Reduced glutathione + NADP+ in the cytosol. Glutathione oxidoreductase (EC 1.8.1.7), encoded by EGX94_RS08630.
- GTP + H2O → 2-Amino-4-hydroxy-6-(erythro-1,2,3-trihydroxypropyl)dihydropteridine triphosphate + Formate + H+ in the cytosol. GTP cyclohydrolase I (EC 3.5.4.16), encoded by folE.
- 2-Amino-4-hydroxy-6-(erythro-1,2,3-trihydroxypropyl)dihydropteridine triphosphate + H2O → Dihydroneopterin monophosphate + H+ + Diphosphate in the cytosol. Dihydroneopterin triphosphate pyrophosphatase (EC 3.6.1.67), encoded by EGX94_RS00595 or EGX94_RS01885 or EGX94_RS03715.
- Dihydroneopterin monophosphate + H2O → Dihydroneopterin + Phosphate in the cytosol. Dihydroneopterin monophosphate dephosphorylase (EC 3.6.1.-), encoded by EGX94_RS00595 or EGX94_RS03715.
- Dihydroneopterin ⇌ 6-hydroxymethyl dihydropterin + Glycolaldehyde in the cytosol. Dihydroneopterin aldolase reversible (EC 4.1.2.25), encoded by WP_081660677.1.
- 6-hydroxymethyl dihydropterin + ATP → 6-hydroxymethyl-dihydropterin pyrophosphate + AMP + H+ in the cytosol. 6-hydroxymethyl-dihydropterin pyrophosphokinase (EC 2.7.6.3), no gene assigned.
- GTP + 3 H2O → 2,5-Diamino-6-(ribosylamino)-4-(3H)-pyrimidinone 5'-phosphate + Formate + 2 H+ + Diphosphate in the cytosol. GTP cyclohydrolase II (25drapp) (EC 3.5.4.25), encoded by WP_043121079.1.
- 2,5-Diamino-6-(ribosylamino)-4-(3H)-pyrimidinone 5'-phosphate + H+ + H2O → 5-Amino-6-(5'-phosphoribosylamino)uracil + Ammonium in the cytosol. Diaminohydroxyphosphoribosylaminopryrimidine deaminase (25drapp) (EC 3.5.4.26), encoded by WP_051245832.1.
- 5-Amino-6-(5'-phosphoribosylamino)uracil + H+ + NADPH → 5-Amino-6-(5'-phosphoribitylamino)uracil + NADP+ in the cytosol. 5-amino-6-(5-phosphoribosylamino)uracil reductase (EC 1.1.1.193), no gene assigned.
- 5-Amino-6-(5'-phosphoribitylamino)uracil + H2O → 4-(1-D-Ribitylamino)-5-aminouracil + Phosphate in the cytosol. Pyrimidine phosphatase (EC 3.1.3.-), no gene assigned.
- ATP + GTP → AMP + Guanosine 3'-diphosphate 5'-triphosphate + H+ in the cytosol. GTP diphosphokinase (EC 2.7.6.5), encoded by WP_028706085.1.
- Guanosine 3'-diphosphate 5'-triphosphate + H2O → GTP + Diphosphate in the cytosol. Guanosine 3'-diphosphate 5'-triphosphate 3'-diphosphatase (EC 3.1.7.2), encoded by EGX94_RS03800.
- 4-Methyl-5-(2-hydroxyethyl)-thiazole + ATP → 4-Methyl-5-(2-phosphoethyl)-thiazole + ADP + H+ in the cytosol. Hydroxyethylthiazole kinase (EC 2.7.1.50), encoded by WP_028706286.1.
- 2-Methyl-4-amino-5-hydroxymethylpyrimidine diphosphate + 4-Methyl-5-(2-phosphoethyl)-thiazole + H+ → Diphosphate + Thiamin monophosphate in the cytosol. Thiamine-phosphate diphosphorylase (EC 2.5.1.3), encoded by WP_028706285.1.
- ATP + Thiamin monophosphate → ADP + Thiamine diphosphate in the cytosol. Thiamine-phosphate kinase (EC 2.7.4.16), encoded by EGX94_RS11080.
- 4-Amino-5-hydroxymethyl-2-methylpyrimidine + ATP → 4-Amino-2-methyl-5-phosphomethylpyrimidine + ADP + H+ in the cytosol. Hydroxymethylpyrimidine kinase (ATP) (EC 2.7.1.49), encoded by WP_028706289.1 or WP_028706572.1.
- 4-Amino-2-methyl-5-phosphomethylpyrimidine + ATP → 2-Methyl-4-amino-5-hydroxymethylpyrimidine diphosphate + ADP in the cytosol. Phosphomethylpyrimidine kinase (EC 2.7.4.7), encoded by WP_028706289.1 or WP_028706572.1.
- Chorismate ⇌ Isochorismate in the cytosol. Isochorismate synthase (EC 5.4.4.2), encoded by WP_051245404.1.
- H2O + Isochorismate → 2,3-Dihydro-2,3-dihydroxybenzoate + Pyruvate in the cytosol. Isochorismatase (EC 3.3.2.1), no gene assigned.
- 2,3-Dihydro-2,3-dihydroxybenzoate + NAD+ ⇌ 2,3-Dihydroxybenzoate + H+ + NADH in the cytosol. 2,3-dihydro-2,3-dihydroxybenzoate dehydrogenase (EC 1.3.1.28), encoded by EGX94_RS07445.
- 2,3-Dihydroxybenzoate + ATP + H+ → (2,3-Dihydroxybenzoyl)adenylate + Diphosphate in the cytosol. 2,3-dihydroxybenzoate adenylate synthase (EC 2.7.7.58), encoded by WP_051245722.1 or WP_081660787.1.
- 3 (2,3-Dihydroxybenzoyl)adenylate + 3 L-seryl-AMP → 6 AMP + Enterochelin + 9 H+ in the cytosol. Enterochelin synthase, no gene assigned.
- 2,3-Dihydroxybenzoate + ATP → (2,3-Dihydroxybenzoyl)adenylate + Diphosphate in the cytosol. 2,3-dihydroxybenzoate adenylate synthase (EC 2.7.7.58), encoded by WP_051245722.1.
- 3-Methyl-2-oxobutanoate + H2O + 5,10-Methylenetetrahydrofolate → 2-Dehydropantoate + 5,6,7,8-Tetrahydrofolate in the cytosol. 3-methyl-2-oxobutanoate hydroxymethyltransferase (EC 2.1.2.11), no gene assigned.
- 2-Dehydropantoate + H+ + NADPH → NADP+ + (R)-Pantoate in the cytosol. 2-dehydropantoate 2-reductase (EC 1.1.1.169), encoded by EGX94_RS11335 or WP_028706960.1.
- Beta-Alanine + ATP + (R)-Pantoate → AMP + H+ + (R)-Pantothenate + Diphosphate in the cytosol. Pantothenate synthase (EC 6.3.2.1), encoded by WP_028706061.1.
- ATP + (R)-Pantothenate → D-4'-Phosphopantothenate + ADP + H+ in the cytosol. Pantothenate kinase (EC 2.7.1.33), encoded by WP_051245324.1.
- D-4'-Phosphopantothenate + CTP + L-Cysteine → N-((R)-4-Phosphopantothenoyl)-L-cysteine + CMP + H+ + Diphosphate in the cytosol. Phosphopantothenate-cysteine ligase (EC 6.3.2.5), encoded by WP_028707145.1.
- N-((R)-4-Phosphopantothenoyl)-L-cysteine + H+ → CO2 + Pantetheine 4'-phosphate in the cytosol. Phosphopantothenoylcysteine decarboxylase (EC 4.1.1.36), encoded by WP_028707145.1.
- ATP + H+ + Pantetheine 4'-phosphate → Dephospho-CoA + Diphosphate in the cytosol. Pantetheine-phosphate adenylyltransferase (EC 2.7.7.3), encoded by coaD.
- ATP + Dephospho-CoA → ADP + CoA + H+ in the cytosol. Dephospho-CoA kinase (EC 2.7.1.24), encoded by coaE.
- H2O + NAD+ → AMP + 2 H+ + NMN in the cytosol. NAD diphosphatase (EC 3.6.1.9), encoded by ligA or nudC.
- H2O + NMN → H+ + Nicotinamide + Alpha-D-Ribose 5-phosphate in the cytosol. NMN nucleosidase (EC 3.2.2.14), no gene assigned.
- H2O + Nicotinamide → Nicotinate + Ammonium in the cytosol. Nicotinamidase (EC 3.5.1.19), encoded by EGX94_RS01590.
- ATP + H2O + Nicotinate + 5-Phospho-alpha-D-ribose 1-diphosphate → ADP + Nicotinate D-ribonucleotide + Phosphate + Diphosphate in the cytosol. Nicotinic acid mononucleotide pyrophosphorylase (EC 6.3.4.21), encoded by EGX94_RS01575.
- ATP + NAD+ → ADP + H+ + NADP+ in the cytosol. NAD kinase (EC 2.7.1.23), encoded by WP_028707086.1.
- ATP + H+ + L-Serine ⇌ Diphosphate + L-seryl-AMP in the cytosol. (L-seryl)adenylate synthase, no gene assigned.
- Coproporphyrinogen III + 2 H+ + O2 → 2 CO2 + 2 H2O + Protoporphyrinogen IX in the cytosol. Coproporphyrinogen oxidase (O2 required) (EC 1.3.3.3), encoded by WP_028707266.1.
- 1.5 O2 + Protoporphyrinogen IX → 3 H2O + Protoporphyrin in the cytosol. Protoporphyrinogen oxidase (aerobic) (EC 1.3.3.4), encoded by WP_028706020.1 or WP_081660700.1.
- Fe2+ + Protoporphyrin → 2 H+ + Protoheme in the cytosol. Ferrochelatase (EC 4.99.1.1), encoded by WP_081660699.1.
- L-Glutamate 1-semialdehyde ⇌ 5-Amino-4-oxopentanoate in the cytosol. Glutamate-1-semialdehyde aminotransferase (EC 5.4.3.8), encoded by hemL.
- 2 5-Amino-4-oxopentanoate → H+ + 2 H2O + Porphobilinogen in the cytosol. Porphobilinogen synthase (EC 4.2.1.24), encoded by WP_051245540.1.
- H2O + 4 Porphobilinogen → Hydroxymethylbilane + 4 Ammonium in the cytosol. Hydroxymethylbilane synthase (EC 4.3.1.8), encoded by WP_028706754.1.
- Hydroxymethylbilane → H2O + Uroporphyrinogen III in the cytosol. Uroporphyrinogen-III synthase (EC 4.2.1.75), encoded by EGX94_RS08555.
- 2 S-Adenosyl-L-methionine + Uroporphyrinogen III → 2 S-Adenosyl-L-homocysteine + Dihydrosirohydrochlorin + H+ in the cytosol. Uroporphyrinogen methyltransferase (EC 2.1.1.107), encoded by cobA.
- Dihydrosirohydrochlorin + NAD+ → H+ + NADH + Sirohydrochlorin in the cytosol. Sirohydrochlorin dehydrogenase (NAD) (EC 1.3.1.76), encoded by cobA.
- Fe2+ + Sirohydrochlorin → 3 H+ + Siroheme in the cytosol. Sirohydrochlorin ferrochelatase (EC 4.99.1.4), encoded by cobA.
- Dihydrosirohydrochlorin + NAD+ → H+ + NADH + Sirohydrochlorin 2 in the cytosol. SHCHD3, encoded by cobA.
- 4 H+ + Uroporphyrinogen III → 4 CO2 + Coproporphyrinogen III in the cytosol. Uroporphyrinogen decarboxylase (uroporphyrinogen III) (EC 4.1.1.37), encoded by WP_081660701.1.
- L-Glutamyl-tRNA(Glu) + H+ + NADPH → L-Glutamate 1-semialdehyde + NADP+ + TRNA (Glu) in the cytosol. Glutamyl-tRNA reductase (EC 1.2.1.70), encoded by WP_081660702.1.
- ATP + L-Glutamate + TRNA (Glu) → AMP + L-Glutamyl-tRNA(Glu) + Diphosphate in the cytosol. Glutamyl-tRNA synthetase (EC 6.1.1.24), encoded by WP_028706180.1 or WP_081660759.1.